One subsystem of AGORA2 Escherichia coli PA13, a genome-scale metabolic model of Escherichia coli PA13, version 2.01: 10 reactions and 10 genes.

reaction | equation | compartment | EC | gene rule | PMID
acetyl-CoA C-acyltransferase (butanoyl-CoA) (r) | Acetyl-CoA + Butanoyl-CoA <-> 3-Oxohexanoyl-CoA + CoA | cytosol | 2.3.1.16 | (BC07_RS03535 or BC07_RS10930) or (BC07_RS03535 or BC07_RS08415 or BC07_RS10930) | -
acetyl-CoA C-acyltransferase (hexanoyl-CoA) (r) | Acetyl-CoA + Hexanoyl-CoA (n-C6:0CoA) <-> 3-Oxooctanoyl-CoA + CoA | cytosol | 2.3.1.16 | BC07_RS03535 or BC07_RS10930 | -
acetyl-CoA C-acyltransferase (octanoyl-CoA) (r) | Acetyl-CoA + Octanoyl-CoA (n-C8:0CoA) <-> 3-Oxodecanoyl-CoA + CoA | cytosol | 2.3.1.16 | BC07_RS10930 or BC07_RS03535 | -
acetyl-CoA C-acyltransferase (decanoyl-CoA) (r) | Acetyl-CoA + Decanoyl-CoA (n-C10:0CoA) <-> 3-Oxododecanoyl-CoA + CoA | cytosol | 2.3.1.16 | BC07_RS10930 or BC07_RS03535 | -
acetyl-CoA C-acyltransferase (dodecanoyl-CoA) (r) | Acetyl-CoA + Dodecanoyl-CoA (n-C12:0CoA) <-> 3-Oxotetradecanoyl-CoA + CoA | cytosol | 2.3.1.16 | BC07_RS03535 or BC07_RS10930 | -
acetyl-CoA C-acyltransferase (tetradecanoyl-CoA) (r) | Acetyl-CoA + Tetradecanoyl-CoA (n-C14:0CoA) <-> 3-oxopalmitoyl-CoA(4-) + CoA | cytosol | 2.3.1.16 | BC07_RS10930 or BC07_RS03535 | -
Acetyl Coenzyme A Acp Transacylase | acyl carrier protein + Acetyl-CoA <-> Acetyl-ACP + CoA | cytosol | 2.3.1.38 | BC07_RS18115 and (BC07_RS18805 or BC07_RS18095) | -
Butyrobetainyl-CoA conversion to crotonobetainyl-CoA | gamma-butyrobetainyl-CoA + NAD+ <-> crotonobetainyl-CoA + H+ + NADH | cytosol | - | - | -
crotonobetainyl-CoA: carnitine CoA transferase | L-Carnitine + crotonobetainyl-CoA <-> L-Carnitinyl-CoA + crotonobetaine | cytosol | 2.8.3.21 | BC07_RS00720 | -
Malonyl Coenzyme A-Acp Transacylase | acyl carrier protein + Malonyl-CoA <-> CoA + Malonyl-[acyl-carrier protein] | cytosol | 2.3.1.85 | BC07_RS27380 or BC07_RS18110 or BC07_RS18800 | -

Genes: BC07_RS03535, BC07_RS10930, BC07_RS08415, BC07_RS18115, BC07_RS18805, BC07_RS18095, BC07_RS00720, BC07_RS27380, BC07_RS18110, BC07_RS18800

Subsystem: Fatty acid oxidation